One subsystem of AGORA2 Klebsiella pneumoniae VAKPC270, a genome-scale metabolic model of Klebsiella pneumoniae VAKPC270, version 2.01: 15 reactions and 44 genes.
Reactions are grouped by the subsystem they have in other AGORA2 strains.

1. S Propane 1 2 diol dehydratase, EC 4.2.1.28
   (S)-propane-1,2-diol => H2O + Propanal  (cytoplasm)
   Genes: HK42_RS11950 or WP_002915744.1 or HK42_RS01930 or WP_002917676.1 or HK42_RS01940 or HK42_RS11960 or WP_002915750.1 or WP_002915746.1 or HK42_RS11955 or HK42_RS01935
   MetaNetX MNXR7633

2. 1,3-propanediol dehydrogenase, EC 1.1.1.202
   3-Hydroxypropanal + H+ + NADH => Propane-1,3-diol + NAD+  (cytoplasm)

3. 2-Hydroxybutyrate:NAD+ Oxidoreductase, EC 1.1.1.27
   2-Hydroxybutyrate + NAD+ <=> 2-Oxobutanoate + H+ + NADH  (cytoplasm)
   Genes: WP_002904491.1 or HK42_RS02540 or HK42_RS10230 or HK42_RS25275
   Rhea 36374; KEGG R01000; MetaNetX MNXR94796

4. 2-Oxobutanoate formate lyase, EC 2.3.1.54
   2-Oxobutanoate + CoA => Formate + Propanoyl-CoA  (cytoplasm)
   Genes: HK42_RS00190 or HK42_RS00865 or HK42_RS20800 or HK42_RS04665
   MetaNetX MNXR3938

5. 2-Methylcitrate Synthase, EC 2.3.3.5
   H2O + Oxaloacetate + Propanoyl-CoA => 2-methylcitrate(3-) + CoA + H+  (cytoplasm)
   Genes: HK42_RS18140
   Rhea 23783; KEGG R00931; MetaNetX MNXR101417

6. Propanoyl-CoA:FAD 2,3-oxidoreductase
   FAD + Propanoyl-CoA <=> FADH2 + acryloyl-CoA(4-)  (cytoplasm)
   Genes: HK42_RS23390 or HK42_RS23400 or WP_004151338.1

7. Phosphate acetyltransferase, EC 2.3.1.8
   phosphate + Propanoyl-CoA => CoA + Propanoyl phosphate  (cytoplasm)
   Genes: WP_002913722.1 or WP_002913196.1 or HK42_RS18875
   MetaNetX MNXR4501

8. Propionate kinase, EC 2.7.2.1
   ADP + Propanoyl phosphate <=> ATP + Propionate  (cytoplasm)
   Genes: HK42_RS20795 or HK42_RS18880 or WP_002913195.1 or HK42_RS20795 or WP_002915859.1 or HK42_RS12035 or WP_002915859.1 or HK42_RS20795
   MetaNetX MNXR4375

9. Acetate Coenzyme A Ligase (ADP-Forming), EC 6.2.1.13
   ATP + CoA + Propionate => ADP + phosphate + Propanoyl-CoA  (cytoplasm)
   Genes: unknown gene and (WP_002885145.1 or HK42_RS17695)
   MetaNetX MNXR95221

10. S 2 Methyl 3 oxopropanoyl CoA pyruvate carboxyltransferase
   (S)-methylmalonyl-CoA(5-) + Pyruvate <=> Oxaloacetate + Propanoyl-CoA  (cytoplasm)
   Genes: WP_002886928.1 or HK42_RS04395
   MetaNetX MNXR84576

11. Malonyl CoA pyruvate carboxytransferase
   Malonyl-CoA + Pyruvate <=> Acetyl-CoA + Oxaloacetate  (cytoplasm)
   Genes: HK42_RS04395 or WP_002886928.1
   MetaNetX MNXR14578

12. 3-Hydroxypropionate Dehydrogenase, EC 1.1.1.59
   3-hydroxypropionate + NAD+ <=> H+ + 3-oxopropanoate + NADH  (cytoplasm)
   Genes: HK42_RS12455
   MetaNetX MNXR161

13. 3-Oxopropanoate:NADP+ oxidoreductase (decarboxylating, CoA-acetylating)
   CoA + 3-oxopropanoate + NADP+ <=> H+ + Malonyl-CoA + NADPH  (cytoplasm)
   Genes: WP_002920570.1 or HK42_RS21340 or WP_002913227.1 or HK42_RS05080 or WP_004884666.1
   MetaNetX MNXR8994

14. Acetoacetyl Coenzyme A:Acetate Coa-Transferase, EC 6.2.1.16
   Acetoacetate + ATP + CoA => Acetoacetyl-CoA + AMP + Diphosphate  (cytoplasm)
   Genes: (WP_002910904.1 or HK42_RS20640 or WP_004150815.1) and unknown gene
   Rhea 16120; KEGG R01357; MetaNetX MNXR95136

15. methylmalonyl-CoA epimerase, EC 5.1.99.1
   (R)-methylmalonyl-CoA(5-) <=> (S)-methylmalonyl-CoA(5-)  (cytoplasm)
   Genes: HK42_RS21420
   MetaNetX MNXR83385

Genes: HK42_RS11950, WP_002915744.1, HK42_RS01930, WP_002917676.1, HK42_RS01940, HK42_RS11960, WP_002915750.1, WP_002915746.1, HK42_RS11955, HK42_RS01935, WP_002904491.1, HK42_RS02540, HK42_RS10230, HK42_RS25275, HK42_RS12455, WP_002910904.1, HK42_RS20640, WP_004150815.1, WP_002885145.1, HK42_RS17695, HK42_RS04395, WP_002886928.1, HK42_RS18140, HK42_RS21420, WP_002920570.1, HK42_RS21340, WP_002913227.1, HK42_RS05080, WP_004884666.1, HK42_RS00190, HK42_RS00865, HK42_RS20800, HK42_RS04665, HK42_RS20795, HK42_RS18880, WP_002913195.1, WP_002915859.1, HK42_RS12035, HK42_RS23390, HK42_RS23400, WP_004151338.1, WP_002913722.1, WP_002913196.1, HK42_RS18875

Subsystem: Propanoate metabolism